E3M18 (sirno/niche_expansion_data): Purine and Pyrimidine Biosynthesis
Organism: an organism or community that the file does not name
22 reactions and 23 genes.
The model file names no subsystems; reactions are grouped by the subsystem or pathway that their identifiers have in BiGG, VMH, KEGG or MetaCyc, so a group may be only a fragment of its pathway.

1. Adenylosuccinate synthase, EC 6.3.4.4
   L-Aspartate + GTP + IMP -> N6-(1,2-Dicarboxyethyl)-AMP + GDP + 2 H+ + Phosphate  (cytosol)
   Genes: SEED_fig_6666666_289143_peg_2998

2. Adenylsuccinate lyase, EC 4.3.2.2
   N6-(1,2-Dicarboxyethyl)-AMP <-> AMP + Fumarate  (cytosol)
   Genes: SEED_fig_6666666_289143_peg_1311

3. Adenylosuccinate lyase, EC 4.3.2.2
   (S)-2-[5-Amino-1-(5-phospho-D-ribosyl)imidazole-4-carboxamido]succinate <-> 5-Amino-1-(5-Phospho-D-ribosyl)imidazole-4-carboxamide + Fumarate  (cytosol)
   Genes: SEED_fig_6666666_289143_peg_1311

4. Phosphoribosylaminoimidazolecarboxamide formyltransferase, EC 2.1.2.3
   10-Formyltetrahydrofolate + 5-Amino-1-(5-Phospho-D-ribosyl)imidazole-4-carboxamide <-> 5-Formamido-1-(5-phospho-D-ribosyl)imidazole-4-carboxamide + 5,6,7,8-Tetrahydrofolate  (cytosol)
   Genes: SEED_fig_6666666_289143_peg_195

5. IMP cyclohydrolase, EC 3.5.4.10
   H2O + IMP <-> 5-Formamido-1-(5-phospho-D-ribosyl)imidazole-4-carboxamide  (cytosol)
   Genes: SEED_fig_6666666_289143_peg_195

6. Phosphoribosylglycinamide formyltransferase, EC 2.1.2.2
   10-Formyltetrahydrofolate + N1-(5-Phospho-D-ribosyl)glycinamide <-> N2-Formyl-N1-(5-phospho-D-ribosyl)glycinamide + H+ + 5,6,7,8-Tetrahydrofolate  (cytosol)
   Genes: SEED_fig_6666666_289143_peg_558

7. Phosphoribosylformylglycinamidine synthase, EC 6.3.5.3
   ATP + N2-Formyl-N1-(5-phospho-D-ribosyl)glycinamide + L-Glutamine + H2O -> ADP + 2-(Formamido)-N1-(5-phospho-D-ribosyl)acetamidine + L-Glutamate + H+ + Phosphate  (cytosol)
   Genes: SEED_fig_6666666_289143_peg_680

8. Phosphoribosylaminoimidazole synthase, EC 6.3.3.1
   ATP + 2-(Formamido)-N1-(5-phospho-D-ribosyl)acetamidine -> ADP + 5-amino-1-(5-phospho-D-ribosyl)imidazole + 2 H+ + Phosphate  (cytosol)
   Genes: SEED_fig_6666666_289143_peg_2979 or SEED_fig_6666666_289143_peg_3401

9. Aspartate carbamoyltransferase, EC 2.1.3.2
   L-Aspartate + Carbamoyl phosphate -> N-Carbamoyl-L-aspartate + H+ + Phosphate  (cytosol)
   Genes: SEED_fig_6666666_289143_peg_2259

10. Dihydroorotase, EC 3.5.2.3
   (S)-Dihydroorotate + H2O <-> N-Carbamoyl-L-aspartate + H+  (cytosol)
   Genes: SEED_fig_6666666_289143_peg_304 or SEED_fig_6666666_289143_peg_663

11. CTP synthase (glutamine), EC 6.3.4.2
   ATP + L-Glutamine + H2O + UTP -> ADP + CTP + L-Glutamate + 2 H+ + Phosphate  (cytosol)
   Genes: SEED_fig_6666666_289143_peg_2216

12. Dihydoorotic acid dehydrogenase (quinone8)
   (S)-Dihydroorotate + Ubiquinone-8 -> Orotate + Ubiquinol-8  (cytosol)
   Genes: SEED_fig_6666666_289143_peg_2856

13. Orotate phosphoribosyltransferase, EC 2.4.2.10
   Orotidine 5'-phosphate + Diphosphate <-> Orotate + 5-Phospho-alpha-D-ribose 1-diphosphate  (cytosol)
   Genes: SEED_fig_6666666_289143_peg_3995

14. Glutamine phosphoribosyldiphosphate amidotransferase, EC 2.4.2.14
   L-Glutamine + H2O + 5-Phospho-alpha-D-ribose 1-diphosphate -> L-Glutamate + Diphosphate + 5-Phospho-beta-D-ribosylamine  (cytosol)
   Genes: SEED_fig_6666666_289143_peg_561

15. Phosphoribosylglycinamide synthase, EC 6.3.4.13
   ATP + Glycine + 5-Phospho-beta-D-ribosylamine <-> ADP + N1-(5-Phospho-D-ribosyl)glycinamide + H+ + Phosphate  (cytosol)
   Genes: SEED_fig_6666666_289143_peg_2803 or SEED_fig_6666666_289143_peg_3401

16. Dihydroorotic acid (menaquinone-8)
   (S)-Dihydroorotate + Menaquinone 8 -> Menaquinol 8 + Orotate  (cytosol)
   Genes: SEED_fig_6666666_289143_peg_2856

17. IMP dehydrogenase, EC 1.1.1.205
   H2O + IMP + NAD+ -> H+ + NADH + Xanthosine 5'-phosphate  (cytosol)
   Genes: SEED_fig_6666666_289143_peg_1698 or SEED_fig_6666666_289143_peg_2849 or SEED_fig_6666666_289143_peg_2863 or SEED_fig_6666666_289143_peg_3769

18. GMP synthase, EC 6.3.5.2
   ATP + Ammonium + Xanthosine 5'-phosphate -> AMP + GMP + 2 H+ + Diphosphate  (cytosol)
   Genes: SEED_fig_6666666_289143_peg_2210

19. Guanylate kinase  GMPdATP, EC 2.7.4.8
   DATP + GMP <-> DADP + GDP  (cytosol)
   Genes: SEED_fig_6666666_289143_peg_3588

20. GMP synthase, EC 6.3.5.2
   ATP + L-Glutamine + H2O + Xanthosine 5'-phosphate -> AMP + L-Glutamate + GMP + 2 H+ + Diphosphate  (cytosol)
   Genes: SEED_fig_6666666_289143_peg_2210

21. Orotidine-5'-phosphate decarboxylase, EC 4.1.1.23
   H+ + Orotidine 5'-phosphate -> CO2 + UMP  (cytosol)
   Genes: SEED_fig_6666666_289143_peg_2973

22. Phosphoribosylaminoimidazolesuccinocarboxamide synthase, EC 6.3.2.6
   5-amino-1-(5-phospho-D-ribosyl)imidazole-4-carboxylate + L-Aspartate + ATP -> (S)-2-[5-Amino-1-(5-phospho-D-ribosyl)imidazole-4-carboxamido]succinate + ADP + H+ + Phosphate  (cytosol)
   Genes: SEED_fig_6666666_289143_peg_2847